iKS1119 (Aruldoss-Immanuel/Community_model): Glycine and Serine Metabolism
Organism: Bacteroides thetaiotaomicron VPI-5482
10 reactions and 9 genes.
The model file names no subsystems; reactions are grouped by the subsystem or pathway that their identifiers have in BiGG, VMH, KEGG or MetaCyc, so a group may be only a fragment of its pathway.

1. L-threonine dehydrogenase (THRD), EC 1.1.1.103
   NAD+ + L-Threonine -> L-2-Amino-3-oxobutanoate + H+ + NADH  (cytosol)
   Genes: BT_1370

2. glycine C-acetyltransferase (GLYAT), EC 2.3.1.29, 2.3.1.37
   Acetyl-CoA + Glycine <-> L-2-Amino-3-oxobutanoate + CoA  (cytosol)
   Genes: BT_1371

3. D-serine dehydrogenase (DSERDHr)
   NADP+ + D-Serine -> 2-Aminomalonate semialdehyde + H+ + NADPH  (cytosol)
   Genes: BT_0409 Closed in the default model.

4. Glycerate kinase (GLYCK2), EC 2.7.1.165, 2.7.1.31
   ATP + (R)-Glycerate -> D-Glycerate 2-phosphate + ADP + H+  (cytosol)
   Genes: BT_1437 Closed in the default model.

5. Phosphoglycerate dehydrogenase (PGCD), EC 1.1.1.95
   3-Phospho-D-glycerate + NAD+ -> 3-Phosphohydroxypyruvate + H+ + NADH  (cytosol)
   Genes: BT_1152 Closed in the default model.

6. Phosphoserine transaminase (PSERT), EC 2.6.1.52
   3-Phosphohydroxypyruvate + L-Glutamate -> 2-Oxoglutarate + O-Phospho-L-serine  (cytosol)
   Genes: BT_1153

7. phosphoserine phosphatase (L-serine) (PSP_L), EC 3.1.3.3
   H2O + O-Phospho-L-serine -> Phosphate + L-Serine  (cytosol)
   Genes: BT_0832

8. L-serine deaminase (SERD_L), EC 4.3.1.15, 4.3.1.17, 4.3.1.19
   L-Serine -> Ammonium + pyruvate  (cytosol)
   Genes: BT_4678

9. "glycine hydroxymethyltransferase, reversible" (GHMT2r), EC 2.1.2.1
   L-Serine + "5,6,7,8-Tetrahydrofolate" <-> Glycine + H2O + "5,10-Methylenetetrahydrofolate"  (cytosol)
   Genes: BT_0738

10. L-serine dehydrogenase (LSERDHr), EC 1.1.1.276
   NADP+ + L-Serine -> 2-Aminomalonate semialdehyde + H+ + NADPH  (cytosol)
   Genes: BT_0409 Closed in the default model.